MetaCyc:homocysteine and cysteine interconversion in an organism or community that the file does not name
Subsystem of Model Exported from COBRA Toolbox (emilpaulitz/PCM), a genome-scale metabolic model of an organism or community that the file does not name. It holds 4 reactions.

reaction | equation | compartment | EC | gene rule | PMID
R01290: L-serine hydro-lyase (adding homocysteine; L-cystathionine-forming) | Homocysteine + Serine + 0.448197 prot_standard → H2O, water + Cystathionine | chloroplast | 4.2.1.22 | - | -
R01290_REV: L-serine hydro-lyase (adding homocysteine; L-cystathionine-forming) (reversible) | H2O, water + Cystathionine + 0.448197 prot_standard → Homocysteine + Serine | chloroplast | 4.2.1.22 | - | -
R03260_REV: O-succinyl-L-homoserine succinate-lyase (adding cysteine) (reversible) | Succinate + Cystathionine + 0.448197 prot_standard → Cysteine + O-Succinyl-L-homoserine | chloroplast | 2.5.1.48 | - | -
R03260: O-succinyl-L-homoserine succinate-lyase (adding cysteine) | Cysteine + O-Succinyl-L-homoserine + 0.448197 prot_standard → Succinate + Cystathionine | chloroplast | 2.5.1.48 | - | -